PWY-8184 in an organism or community that the file does not name
Subsystem of filtered-Reactions.tbl (DriesClose/Validation-PaRMMoSaHN), a genome-scale metabolic model of an organism or community that the file does not name. It holds 3 reactions and 1 gene.

1. L-Leucine:2-oxoglutarate aminotransferase, EC 2.6.1.42
   2-Oxoglutarate + L-Leucine ⇌ L-Glutamate + 4MOP  (cytosol)
   Genes: EGBHEG_18735

2. L-Valine:2-oxoglutarate aminotransferase, EC 2.6.1.42
   2-Oxoglutarate + L-Valine ⇌ L-Glutamate + 3-Methyl-2-oxobutanoate  (cytosol)
   Genes: EGBHEG_18735

3. L-Isoleucine:2-oxoglutarate aminotransferase, EC 2.6.1.42
   2-Oxoglutarate + L-Isoleucine ⇌ L-Glutamate + 3MOP  (cytosol)
   Genes: EGBHEG_18735